One subsystem of The Consensus Genome-Scale Metabolic Model of Yeast (hongzhonglu/digital_cell_course), a genome-scale metabolic model of Saccharomyces cerevisiae S288C: 33 reactions and 2 genes.

1. diglyceride (1-16:0, 2-16:1) transport, ER membrane-Golgi membrane
   diglyceride (1-16:0, 2-16:1) [endoplasmic reticulum membrane] <=> diglyceride (1-16:0, 2-16:1) [Golgi membrane]

2. diglyceride (1-16:1, 2-16:1) transport, ER membrane-Golgi membrane
   diglyceride (1-16:1, 2-16:1) [endoplasmic reticulum membrane] <=> diglyceride (1-16:1, 2-16:1) [Golgi membrane]

3. diglyceride (1-18:0, 2-16:1) transport, ER membrane-Golgi membrane
   diglyceride (1-18:0, 2-16:1) [endoplasmic reticulum membrane] <=> diglyceride (1-18:0, 2-16:1) [Golgi membrane]

4. diglyceride (1-18:1, 2-16:1) transport, ER membrane-Golgi membrane
   diglyceride (1-18:1, 2-16:1) [endoplasmic reticulum membrane] <=> diglyceride (1-18:1, 2-16:1) [Golgi membrane]

5. diglyceride (1-16:0, 2-18:1) transport, ER membrane-Golgi membrane
   diglyceride (1-16:0, 2-18:1) [endoplasmic reticulum membrane] <=> diglyceride (1-16:0, 2-18:1) [Golgi membrane]

6. diglyceride (1-16:1, 2-18:1) transport, ER membrane-Golgi membrane
   diglyceride (1-16:1, 2-18:1) [endoplasmic reticulum membrane] <=> diglyceride (1-16:1, 2-18:1) [Golgi membrane]

7. diglyceride (1-18:0, 2-18:1) transport, ER membrane-Golgi membrane
   diglyceride (1-18:0, 2-18:1) [endoplasmic reticulum membrane] <=> diglyceride (1-18:0, 2-18:1) [Golgi membrane]

8. diglyceride (1-18:1, 2-18:1) transport, ER membrane-Golgi membrane
   diglyceride (1-18:1, 2-18:1) [endoplasmic reticulum membrane] <=> diglyceride (1-18:1, 2-18:1) [Golgi membrane]

9. phosphatidate (1-16:0, 2-16:1) transport, ER membrane-Golgi membrane
   phosphatidate (1-16:0, 2-16:1) [endoplasmic reticulum membrane] <=> phosphatidate (1-16:0, 2-16:1) [Golgi membrane]

10. phosphatidate (1-16:1, 2-16:1) transport, ER membrane-Golgi membrane
   phosphatidate (1-16:1, 2-16:1) [endoplasmic reticulum membrane] <=> phosphatidate (1-16:1, 2-16:1) [Golgi membrane]

11. phosphatidate (1-18:0, 2-16:1) transport, ER membrane-Golgi membrane
   phosphatidate (1-18:0, 2-16:1) [endoplasmic reticulum membrane] <=> phosphatidate (1-18:0, 2-16:1) [Golgi membrane]

12. phosphatidate (1-18:1, 2-16:1) transport, ER membrane-Golgi membrane
   phosphatidate (1-18:1, 2-16:1) [endoplasmic reticulum membrane] <=> phosphatidate (1-18:1, 2-16:1) [Golgi membrane]

13. phosphatidate (1-16:0, 2-18:1) transport, ER membrane-Golgi membrane
   phosphatidate (1-16:0, 2-18:1) [endoplasmic reticulum membrane] <=> phosphatidate (1-16:0, 2-18:1) [Golgi membrane]

14. phosphatidate (1-16:1, 2-18:1) transport, ER membrane-Golgi membrane
   phosphatidate (1-16:1, 2-18:1) [endoplasmic reticulum membrane] <=> phosphatidate (1-16:1, 2-18:1) [Golgi membrane]

15. phosphatidate (1-18:0, 2-18:1) transport, ER membrane-Golgi membrane
   phosphatidate (1-18:0, 2-18:1) [endoplasmic reticulum membrane] <=> phosphatidate (1-18:0, 2-18:1) [Golgi membrane]

16. phosphatidate (1-18:1, 2-18:1) transport, ER membrane-Golgi membrane
   phosphatidate (1-18:1, 2-18:1) [endoplasmic reticulum membrane] <=> phosphatidate (1-18:1, 2-18:1) [Golgi membrane]

17. 1-phosphatidyl-1D-myo-inositol (1-16:0, 2-16:1) transport, ER membrane-Golgi membrane
   1-phosphatidyl-1D-myo-inositol (1-16:0, 2-16:1) [endoplasmic reticulum membrane] <=> 1-phosphatidyl-1D-myo-inositol (1-16:0, 2-16:1) [Golgi membrane]

18. 1-phosphatidyl-1D-myo-inositol (1-16:1, 2-16:1) transport, ER membrane-Golgi membrane
   1-phosphatidyl-1D-myo-inositol (1-16:1, 2-16:1) [endoplasmic reticulum membrane] <=> 1-phosphatidyl-1D-myo-inositol (1-16:1, 2-16:1) [Golgi membrane]

19. 1-phosphatidyl-1D-myo-inositol (1-18:0, 2-16:1) transport, ER membrane-Golgi membrane
   1-phosphatidyl-1D-myo-inositol (1-18:0, 2-16:1) [endoplasmic reticulum membrane] <=> 1-phosphatidyl-1D-myo-inositol (1-18:0, 2-16:1) [Golgi membrane]

20. 1-phosphatidyl-1D-myo-inositol (1-18:1, 2-16:1) transport, ER membrane-Golgi membrane
   1-phosphatidyl-1D-myo-inositol (1-18:1, 2-16:1) [endoplasmic reticulum membrane] <=> 1-phosphatidyl-1D-myo-inositol (1-18:1, 2-16:1) [Golgi membrane]

21. 1-phosphatidyl-1D-myo-inositol (1-16:0, 2-18:1) transport, ER membrane-Golgi membrane
   1-phosphatidyl-1D-myo-inositol (1-16:0, 2-18:1) [endoplasmic reticulum membrane] <=> 1-phosphatidyl-1D-myo-inositol (1-16:0, 2-18:1) [Golgi membrane]

22. 1-phosphatidyl-1D-myo-inositol (1-16:1, 2-18:1) transport, ER membrane-Golgi membrane
   1-phosphatidyl-1D-myo-inositol (1-16:1, 2-18:1) [endoplasmic reticulum membrane] <=> 1-phosphatidyl-1D-myo-inositol (1-16:1, 2-18:1) [Golgi membrane]

23. 1-phosphatidyl-1D-myo-inositol (1-18:0, 2-18:1) transport, ER membrane-Golgi membrane
   1-phosphatidyl-1D-myo-inositol (1-18:0, 2-18:1) [endoplasmic reticulum membrane] <=> 1-phosphatidyl-1D-myo-inositol (1-18:0, 2-18:1) [Golgi membrane]

24. 1-phosphatidyl-1D-myo-inositol (1-18:1, 2-18:1) transport, ER membrane-Golgi membrane
   1-phosphatidyl-1D-myo-inositol (1-18:1, 2-18:1) [endoplasmic reticulum membrane] <=> 1-phosphatidyl-1D-myo-inositol (1-18:1, 2-18:1) [Golgi membrane]

25. phosphatidyl-L-serine (1-16:0, 2-16:1) transport, ER membrane-Golgi membrane
   phosphatidyl-L-serine (1-16:0, 2-16:1) [endoplasmic reticulum membrane] <=> phosphatidyl-L-serine (1-16:0, 2-16:1) [Golgi membrane]
   Genes: NEO1 [YIL048W] or DNF3 [YMR162C]

26. phosphatidyl-L-serine (1-16:1, 2-16:1) transport, ER membrane-Golgi membrane
   phosphatidyl-L-serine (1-16:1, 2-16:1) [endoplasmic reticulum membrane] <=> phosphatidyl-L-serine (1-16:1, 2-16:1) [Golgi membrane]
   Genes: NEO1 [YIL048W] or DNF3 [YMR162C]

27. phosphatidyl-L-serine (1-18:0, 2-16:1) transport, ER membrane-Golgi membrane
   phosphatidyl-L-serine (1-18:0, 2-16:1) [endoplasmic reticulum membrane] <=> phosphatidyl-L-serine (1-18:0, 2-16:1) [Golgi membrane]
   Genes: NEO1 [YIL048W] or DNF3 [YMR162C]

28. phosphatidyl-L-serine (1-18:1, 2-16:1) transport, ER membrane-Golgi membrane
   phosphatidyl-L-serine (1-18:1, 2-16:1) [endoplasmic reticulum membrane] <=> phosphatidyl-L-serine (1-18:1, 2-16:1) [Golgi membrane]
   Genes: NEO1 [YIL048W] or DNF3 [YMR162C]

29. phosphatidyl-L-serine (1-16:0, 2-18:1) transport, ER membrane-Golgi membrane
   phosphatidyl-L-serine (1-16:0, 2-18:1) [endoplasmic reticulum membrane] <=> phosphatidyl-L-serine (1-16:0, 2-18:1) [Golgi membrane]
   Genes: NEO1 [YIL048W] or DNF3 [YMR162C]

30. phosphatidyl-L-serine (1-16:1, 2-18:1) transport, ER membrane-Golgi membrane
   phosphatidyl-L-serine (1-16:1, 2-18:1) [endoplasmic reticulum membrane] <=> phosphatidyl-L-serine (1-16:1, 2-18:1) [Golgi membrane]
   Genes: NEO1 [YIL048W] or DNF3 [YMR162C]

31. phosphatidyl-L-serine (1-18:0, 2-18:1) transport, ER membrane-Golgi membrane
   phosphatidyl-L-serine (1-18:0, 2-18:1) [endoplasmic reticulum membrane] <=> phosphatidyl-L-serine (1-18:0, 2-18:1) [Golgi membrane]
   Genes: NEO1 [YIL048W] or DNF3 [YMR162C]

32. phosphatidyl-L-serine (1-18:1, 2-18:1) transport, ER membrane-Golgi membrane
   phosphatidyl-L-serine (1-18:1, 2-18:1) [endoplasmic reticulum membrane] <=> phosphatidyl-L-serine (1-18:1, 2-18:1) [Golgi membrane]
   Genes: NEO1 [YIL048W] or DNF3 [YMR162C]

33. Probable phospholipid-transporting ATPase DNF3 (EC 3.6.3.1) (Aminophospholipid translocase) (APT) (Phospholipid translocase) (PLT)
   H2O [endoplasmic reticulum membrane] + ATP [endoplasmic reticulum membrane] + phospholipid [endoplasmic reticulum membrane] => H+ [endoplasmic reticulum membrane] + phosphate [endoplasmic reticulum membrane] + phospholipid [Golgi membrane] + ADP [endoplasmic reticulum membrane]
   Genes: DNF3 [YMR162C]
   Note: added after new annotation (PR #142)

Genes: NEO1, DNF3

Subsystem: Transport [erm, gm]